Metabolic pathways - Molossus molossus (Pallas's mastiff bat) (part 13 of 15)
KEGG pathway mmf01100
Organism: Molossus molossus (Pallas's mastiff bat) (Eukaryotes > Animals > Mammals > Chiroptera)
Derived from the reference map by orthology, which does not show that the pathway is active here.

Further reactions
IDP <=> IMP. IDP + H2O <=> IMP + Orthophosphate (R00961, EC 3.6.1.5, 3.6.1.6, 3.6.1.64). Catalysed by apyrase: ENTPD8, ENTPD1, ENTPD3; ectonucleoside triphosphate diphosphohydrolase 5/6: ENTPD6, ENTPD5; soluble calcium-activated nucleotidase 1: CANT1; ectonucleoside triphosphate diphosphohydrolase 4: ENTPD4; U8 snoRNA-decapping enzyme: NUDT16 (118633175).
ITP <=> IMP. ITP + H2O <=> IMP + Diphosphate (R00720, EC 3.6.1.66). Catalysed by XTP/dITP diphosphohydrolase: ITPA.
ITP <=> IDP. ATP + IDP <=> ADP + ITP (R00722, EC 2.7.4.6). Catalysed by nucleoside-diphosphate kinase: 118623628, 118630949, NME6, NME2, 118634221, NME7, NME3, NME4; adenylate/nucleoside-diphosphate kinase: AK9.
Ethanol <=> Acetaldehyde. Ethanol + NADP+ <=> Acetaldehyde + NADPH + H+ (R00746, EC 1.1.1.2). Catalysed by alcohol dehydrogenase (NADP+): AKR1A1.
Ethanol <=> Acetaldehyde. Ethanol + NAD+ <=> Acetaldehyde + NADH + H+ (R00754, EC 1.1.1.1). Catalysed by S-(hydroxymethyl)glutathione dehydrogenase / alcohol dehydrogenase: 118636554; alcohol dehydrogenase 1/7: 118626106, 118638633; alcohol dehydrogenase 6: ADH6; alcohol dehydrogenase 4: 118629548, 118630665.
D-Sorbitol <=> D-Fructose. D-Sorbitol + NAD+ <=> D-Fructose + NADH + H+ (R00875, EC 1.1.1.14). Catalysed by L-iditol 2-dehydrogenase: SORD.
beta-Alanyl-L-arginine <=> beta-Alanine. ATP + L-Arginine + beta-Alanine <=> ADP + Orthophosphate + beta-Alanyl-L-arginine (R00912, EC 6.3.2.11). Catalysed by carnosine synthase: CARNS1.
P1,P4-Bis(5'-uridyl) tetraphosphate <=> UTP. P1,P4-Bis(5'-uridyl) tetraphosphate + H2O <=> UTP + UMP (R00969, EC 3.6.1.17). Catalysed by bis(5'-nucleosidyl)-tetraphosphatase: NUDT2.
Dolichyl phosphate D-mannose <=> GDP-mannose + Dolichyl phosphate. GDP-mannose + Dolichyl phosphate <=> GDP + Dolichyl phosphate D-mannose (R01009, EC 2.4.1.83). Catalysed by dolichol-phosphate mannosyltransferase: DPM1 (118618875); dolichol phosphate-mannose biosynthesis regulatory protein: DPM2, 118634873; dolichol-phosphate mannosyltransferase subunit 3: DPM3 (118637916).
D-Ribose <=> D-Ribose 5-phosphate. ATP + D-Ribose <=> ADP + D-Ribose 5-phosphate (R01051, EC 2.7.1.15). Catalysed by ribokinase: RBKS (118631081).
ADP-ribose <=> D-Ribose 5-phosphate. ADP-ribose + H2O <=> AMP + D-Ribose 5-phosphate (R01054, EC 3.6.1.13, 3.6.1.53). Catalysed by manganese-dependent ADP-ribose/CDP-alcohol diphosphatase: ADPRM (118634441); ADP-ribose diphosphatase / 8-oxo-dGDP phosphatase / ADP-D-ribose pyrophosphorylase: NUDT5 (118615257), 118632073; ADP-ribose diphosphatase: NUDT9 (118641581).
Histamine <=> L-Histidine. L-Histidine <=> Histamine + CO2 (R01167, EC 4.1.1.22). Catalysed by histidine decarboxylase: HDC (118618840).
P1,P4-Bis(5'-guanosyl) tetraphosphate <=> GTP. P1,P4-Bis(5'-guanosyl) tetraphosphate + H2O <=> GTP + GMP (R01232, EC 3.6.1.17). Catalysed by bis(5'-nucleosidyl)-tetraphosphatase: NUDT2.
2-Oxosuccinamate <=> Oxaloacetate. 2-Oxosuccinamate + H2O <=> Oxaloacetate + Ammonia (R00348, EC 3.5.1.3). Catalysed by omega-amidase: NIT2.
Acyl-[acyl-carrier protein] <=> trans-2,3-Dehydroacyl-[acyl-carrier protein]. Acyl-[acyl-carrier protein] + NADP+ <=> trans-2,3-Dehydroacyl-[acyl-carrier protein] + NADPH + H+ (R01404, EC 1.3.1.-). Catalysed by fatty acid synthase, animal type: FASN; mitochondrial enoyl-[acyl-carrier protein] reductase / trans-2-enoyl-CoA reductase: MECR.
D-Xylose <=> D-Xylonolactone. D-Xylose + NADP+ <=> D-Xylonolactone + NADPH + H+ (R01430, EC 1.1.1.179). Catalysed by dihydrodiol dehydrogenase / D-xylose 1-dehydrogenase (NADP): DHDH (118639275).
D-Xylose <=> Xylitol. Xylitol + NADP+ <=> D-Xylose + NADPH + H+ (R01431, EC 1.1.1.21). Catalysed by aldehyde reductase: AKR1B1.
Cob(I)alamin <=> Cobamide coenzyme. ATP + Cob(I)alamin <=> Triphosphate + Cobamide coenzyme (R01492, EC 2.5.1.17). Catalysed by cob(I)alamin adenosyltransferase: MMAB.
Deoxycytidine <=> dCMP. dCMP + H2O <=> Deoxycytidine + Orthophosphate (R01664, EC 3.1.3.5, 3.1.3.89). Catalysed by 5'-nucleotidase: NT5C1A, NT5C1B, NT5C2, NT5C, NT5M; 5'-deoxynucleotidase: HDDC2; 5'-nucleotidase: NT5E.
Deoxycytidine <=> dCMP. ATP + Deoxycytidine <=> ADP + dCMP (R01666, EC 2.7.1.74). Catalysed by deoxycitidine/deoxyadenosine/deoxyguanosine kinase: DCK.
Butanoic acid <=> Butanoyl-CoA. ATP + Butanoic acid + CoA <=> AMP + Diphosphate + Butanoyl-CoA (R01176, EC 6.2.1.2). Catalysed by medium-chain acyl-CoA synthetase: ACSM3 (118641455), 118641456, 118642390; medium-chain acyl-CoA ligase / lipoate-activating enzyme: 118642295.
Pyridoxal <=> 4-Pyridoxate. Pyridoxal + Oxygen + H2O <=> 4-Pyridoxate + Hydrogen peroxide (R01709, EC 1.2.3.1). Catalysed by aldehyde oxidase: 118624997, 118624998, 118625352.
Pyridoxal <=> Pyridoxamine. Pyridoxamine + H2O + Oxygen <=> Pyridoxal + Ammonia + Hydrogen peroxide (R01710, EC 1.4.3.5). Catalysed by pyridoxamine 5'-phosphate oxidase: PNPO.
Pyridoxal <=> Pyridoxine. Pyridoxine + Oxygen <=> Pyridoxal + Hydrogen peroxide (R01711, EC 1.4.3.5). Catalysed by pyridoxamine 5'-phosphate oxidase: PNPO.
(R)-S-Lactoylglutathione <=> (R)-Lactate. (R)-S-Lactoylglutathione + H2O <=> Glutathione + (R)-Lactate (R01736, EC 3.1.2.6). Catalysed by hydroxyacylglutathione hydrolase: HAGH (118641401).
D-Sorbitol <=> alpha-D-Glucose. D-Sorbitol + NADP+ <=> alpha-D-Glucose + NADPH + H+ (R01787, EC 1.1.1.21). Catalysed by aldehyde reductase: AKR1B1.
Sedoheptulose <=> Sedoheptulose 7-phosphate. ATP + Sedoheptulose <=> ADP + Sedoheptulose 7-phosphate (R01844, EC 2.7.1.14). Catalysed by sedoheptulokinase: SHPK (118634326).
D-Glucosamine <=> D-Glucosamine 6-phosphate. ATP + D-Glucosamine <=> ADP + D-Glucosamine 6-phosphate (R01961, EC 2.7.1.1). Catalysed by hexokinase: HK2, HKDC1, HK1, HK3.
Histamine <=> Imidazole-4-acetaldehyde. Histamine + Oxygen + H2O <=> Imidazole-4-acetaldehyde + Ammonia + Hydrogen peroxide (R02150, EC 1.4.3.22). Catalysed by diamine oxidase: AOC1.
Imidazole-4-acetaldehyde <=> Imidazole-4-acetate. Imidazole-4-acetaldehyde + NAD+ + H2O <=> Imidazole-4-acetate + NADH + H+ (R04065, EC 1.2.1.3). Catalysed by aldehyde dehydrogenase (NAD+): ALDH1B1, ALDH16A1, ALDH2, ALDH3A2; aldehyde dehydrogenase family 9 member A1: ALDH9A1; aldehyde dehydrogenase family 7 member A1: ALDH7A1.
Histamine <=> N-Methylhistamine. S-Adenosyl-L-methionine + Histamine <=> S-Adenosyl-L-homocysteine + N-Methylhistamine (R02155, EC 2.1.1.8). Catalysed by histamine N-methyltransferase: HNMT (118625533).
N-Methylhistamine <=> Methylimidazole acetaldehyde. N-Methylhistamine + H2O + Oxygen <=> Methylimidazole acetaldehyde + Ammonia + Hydrogen peroxide (R04674, EC 1.4.3.22, 1.4.3.4). Catalysed by monoamine oxidase: 118620895, MAOB, MAOA; diamine oxidase: AOC1.
Methylimidazole acetaldehyde <=> Methylimidazoleacetic acid. Methylimidazole acetaldehyde + NAD+ + H2O <=> Methylimidazoleacetic acid + NADH + H+ (R04996, EC 1.2.1.5). Catalysed by aldehyde dehydrogenase (NAD(P)+): ALDH3B1, 118628027, ALDH3A1.
5alpha-Pregnane-3,20-dione <=> Progesterone. 5alpha-Pregnane-3,20-dione + NADP+ <=> Progesterone + NADPH + H+ (R02208, EC 1.3.1.22). Catalysed by 3-oxo-5-alpha-steroid 4-dehydrogenase 1: SRD5A1; 3-oxo-5-alpha-steroid 4-dehydrogenase 2: SRD5A2; 3-oxo-5-alpha-steroid 4-dehydrogenase 3 / polyprenol reductase: SRD5A3.
Prostaglandin H2 <=> Prostaglandin G2. Prostaglandin H2 + Acceptor + H2O <=> Prostaglandin G2 + Reduced acceptor (R00073, EC 1.14.99.1). Catalysed by prostaglandin-endoperoxide synthase 1: PTGS1 (118630133); prostaglandin-endoperoxide synthase 2: PTGS2 (118637857).
Prostaglandin G2 <=> Arachidonate. Arachidonate + 2 Oxygen <=> Prostaglandin G2 (R01590, EC 1.14.99.1). Catalysed by prostaglandin-endoperoxide synthase 1: PTGS1; prostaglandin-endoperoxide synthase 2: PTGS2.
Arachidonate <=> Phosphatidylcholine. Phosphatidylcholine + H2O <=> 1-Acyl-sn-glycero-3-phosphocholine + Arachidonate (R01317, EC 3.1.1.4). Catalysed by secretory phospholipase A2: 118626499, 118626618, PLA2G2F, PLA2G2C, PLA2G2D, PLA2G12B, PLA2G12A, PLA2G1B, PLA2G3, 118642127; phospholipase B1, membrane-associated: PLB1; cytosolic phospholipase A2: PLA2G4B, PLA2G4E, PLA2G4F, PLA2G4A, PLA2G4D; calcium-independent phospholipase A2: PLA2G6; HRAS-like suppressor 3: PLAAT2, 118628214.
Arachidonate <=> 12(S)-HPETE. Arachidonate + Oxygen <=> 12(S)-HPETE (R01596, EC 1.13.11.31). Catalysed by arachidonate 12-lipoxygenase: 118634472, 118634597, 118634882.
12(S)-HPETE <=> Hepoxilin A3 (R07039, EC 5.4.4.7). Catalysed by hydroperoxy icosatetraenoate dehydratase/isomerase: ALOXE3 (118634238).
12(S)-HPETE <=> Hepoxilin B3 (R07040, EC 5.4.4.7). Catalysed by hydroperoxy icosatetraenoate dehydratase/isomerase: ALOXE3.
Arachidonate <=> 12(R)-HPETE. Arachidonate + Oxygen <=> 12(R)-HPETE (R07038, EC 1.13.11.-). Catalysed by arachidonate 12-lipoxygenase (R-type): ALOX12B (118634659).
Arachidonate <=> 14,15-EET. Arachidonate + Oxygen + NADPH + H+ <=> 14,15-EET + NADP+ + H2O (R07048, EC 1.14.14.1). Catalysed by cytochrome P450 family 2 subfamily B: 118639252; cytochrome P450 family 2 subfamily C: 118632032, 118632707; cytochrome P450 family 2 subfamily J: 118627182.
Arachidonate <=> 11,12-EET. Arachidonate + Oxygen + NADPH + H+ <=> 11,12-EET + NADP+ + H2O (R07050, EC 1.14.14.1). Catalysed by cytochrome P450 family 2 subfamily B: 118639252; cytochrome P450 family 2 subfamily C: 118632032, 118632707; cytochrome P450 family 2 subfamily J: 118627182; long-chain fatty acid omega-monooxygenase: 118626316.
Arachidonate <=> 8,9-EET. Arachidonate + Oxygen + NADPH + H+ <=> 8,9-EET + NADP+ + H2O (R07051, EC 1.14.14.1). Catalysed by cytochrome P450 family 2 subfamily B: 118639252; cytochrome P450 family 2 subfamily C: 118632032, 118632707; cytochrome P450 family 2 subfamily J: 118627182.
Arachidonate <=> 5,6-EET. Arachidonate + Oxygen + NADPH + H+ <=> 5,6-EET + NADP+ + H2O (R07052, EC 1.14.14.1). Catalysed by cytochrome P450 family 2 subfamily B: 118639252; cytochrome P450 family 2 subfamily C: 118632032, 118632707; cytochrome P450 family 2 subfamily J: 118627182.
Prostaglandin H2 <=> Prostaglandin I2 (R02267, EC 5.3.99.4). Catalysed by prostacyclin synthase: PTGIS (118618421).
Prostaglandin D2 <=> Prostaglandin H2. Prostaglandin H2 <=> Prostaglandin D2 (R02266, EC 5.3.99.2). Catalysed by prostaglandin-H2 D-isomerase: PTGDS (118630280); prostaglandin-H2 D-isomerase / glutathione transferase: HPGDS.
Thromboxane A2 <=> Prostaglandin H2. Prostaglandin H2 <=> Thromboxane A2 (R02268, EC 5.3.99.5). Catalysed by thromboxane-A synthase: TBXAS1 (118619832).
Nicotinamide-beta-riboside <=> Nicotinamide. Nicotinamide-beta-riboside + Orthophosphate <=> Nicotinamide + alpha-D-Ribose 1-phosphate (R02294, EC 2.4.2.1). Catalysed by purine-nucleoside phosphorylase: PNP.
Nicotinamide-beta-riboside <=> Nicotinamide D-ribonucleotide. Nicotinamide D-ribonucleotide + H2O <=> Nicotinamide-beta-riboside + Orthophosphate (R02323, EC 3.1.3.5). Catalysed by 5'-nucleotidase: NT5C1A, NT5C1B, NT5C2, NT5C, NT5M; 5'-nucleotidase: NT5E.
Nicotinamide D-ribonucleotide <=> NAD+. NAD+ + H2O <=> AMP + Nicotinamide D-ribonucleotide (R00103, EC 3.6.1.22, 3.6.1.9). Catalysed by ectonucleotide pyrophosphatase/phosphodiesterase family member 1/3: ENPP3, ENPP1; NAD+ diphosphatase: NUDT13, NUDT12.
Nicotinamide D-ribonucleotide <=> NAD+. ATP + Nicotinamide D-ribonucleotide <=> Diphosphate + NAD+ (R00137, EC 2.7.7.1, 2.7.7.18). Catalysed by nicotinamide mononucleotide adenylyltransferase: NMNAT1, NMNAT3, NMNAT2.
Nicotinamide D-ribonucleotide <=> Nicotinamide. Nicotinamide D-ribonucleotide + Diphosphate <=> Nicotinamide + 5-Phospho-alpha-D-ribose 1-diphosphate (R01271, EC 2.4.2.12). Catalysed by nicotinamide phosphoribosyltransferase: NAMPT (118619844).
Nicotinamide-beta-riboside <=> Nicotinamide D-ribonucleotide. ATP + Nicotinamide-beta-riboside <=> ADP + Nicotinamide D-ribonucleotide (R02324, EC 2.7.1.22). Catalysed by nicotinamide/nicotinate riboside kinase: NMRK2, NMRK1.
Bilirubin <=> Bilirubin beta-diglucuronide. 2 UDP-glucuronate + Bilirubin <=> 2 UDP + Bilirubin beta-diglucuronide (R02389, EC 2.4.1.17). Catalysed by glucuronosyltransferase: 118625067, 118625158, 118625301, 118625531, 118628744, 118628755, 118628783, 118633032.
Bilirubin <=> Biliverdin. Bilirubin + NAD+ <=> Biliverdin + NADH + H+ (R02391, EC 1.3.1.24). Catalysed by biliverdin reductase: BLVRA (118619652); biliverdin reductase / flavin reductase: BLVRB (118639318).
Bilirubin <=> Biliverdin. Bilirubin + NADP+ <=> Biliverdin + NADPH + H+ (R02393, EC 1.3.1.24). Catalysed by biliverdin reductase: BLVRA; biliverdin reductase / flavin reductase: BLVRB.
Cysteamine <=> Hypotaurine. Cysteamine + Oxygen <=> Hypotaurine (R02467, EC 1.13.11.19). Catalysed by cysteamine dioxygenase: ADO (118632484).
Deoxycytidine <=> Deoxyuridine. Deoxycytidine + H2O <=> Deoxyuridine + Ammonia (R02485, EC 3.5.4.5). Catalysed by cytidine deaminase: CDA; cytidine deaminase: CDADC1.
Deoxyuridine <=> dUMP. ATP + Deoxyuridine <=> ADP + dUMP (R02099, EC 2.7.1.21). Catalysed by thymidine kinase: TK1, TK2.
Deoxyuridine <=> dUMP. dUMP + H2O <=> Deoxyuridine + Orthophosphate (R02102, EC 3.1.3.5, 3.1.3.89). Catalysed by 5'-nucleotidase: NT5C1A, NT5C1B, NT5C2, NT5C, NT5M; 5'-deoxynucleotidase: HDDC2; 5'-nucleotidase: NT5E.
Deoxyuridine <=> Uracil. Deoxyuridine + Orthophosphate <=> Uracil + 2-Deoxy-D-ribose 1-phosphate (R02484, EC 2.4.2.3, 2.4.2.4, 2.4.2.1). Catalysed by uridine phosphorylase: UPP1, UPP2; thymidine phosphorylase: 118641163, 118641195; purine-nucleoside phosphorylase: PNP.
(R)-Lactaldehyde <=> Methylglyoxal. (R)-Lactaldehyde + NAD+ <=> Methylglyoxal + NADH + H+ (R02527, EC 1.1.1.79). Catalysed by glyoxylate/hydroxypyruvate reductase: GRHPR.
(R)-S-Lactoylglutathione <=> Methylglyoxal. (R)-S-Lactoylglutathione <=> Glutathione + Methylglyoxal (R02530, EC 4.4.1.5). Catalysed by lactoylglutathione lyase: GLO1 (118621737).
Prostaglandin F2alpha <=> Prostaglandin E2. Prostaglandin F2alpha + NADP+ <=> Prostaglandin E2 + NADPH + H+ (R02581, EC 1.1.1.184, 1.1.1.189). Catalysed by carbonyl reductase 1: 118617249; carbonyl reductase 2: 118634006; carbonyl reductase 3: CBR3 (118617378).
Prostaglandin E2 <=> Prostaglandin H2. Prostaglandin H2 <=> Prostaglandin E2 (R02265, EC 5.3.99.3). Catalysed by microsomal prostaglandin-E synthase 2: PTGES2 (118629677); microsomal prostaglandin-E synthase 1: PTGES (118630001); cytosolic prostaglandin-E synthase: PTGES3 (118624404), 118628708.
N-Trimethyl-2-aminoethylphosphonate <=> CMP-N-trimethyl-2-aminoethylphosphonate. CTP + N-Trimethyl-2-aminoethylphosphonate <=> Diphosphate + CMP-N-trimethyl-2-aminoethylphosphonate (R02590, EC 2.7.7.15). Catalysed by choline-phosphate cytidylyltransferase: PCYT1A, PCYT1B.
CMP-N-trimethyl-2-aminoethylphosphonate <=> Diacylglyceryl-N-trimethyl-2-aminoethylphosphonate. CMP-N-trimethyl-2-aminoethylphosphonate + 1,2-Diacyl-sn-glycerol <=> CMP + Diacylglyceryl-N-trimethyl-2-aminoethylphosphonate (R04922, EC 2.7.8.2). Catalysed by diacylglycerol cholinephosphotransferase: CHPT1; choline/ethanolamine phosphotransferase: CEPT1.
beta-D-Fructose 2,6-bisphosphate <=> beta-D-Fructose 6-phosphate. beta-D-Fructose 2,6-bisphosphate + H2O <=> beta-D-Fructose 6-phosphate + Orthophosphate (R02731, EC 3.1.3.46). Catalysed by 6-phosphofructo-2-kinase / fructose-2,6-biphosphatase 3: PFKFB3 (118616251); fructose-2,6-bisphosphatase: TIGAR (118623970).
beta-D-Fructose 6-phosphate <=> alpha-D-Glucose 6-phosphate. alpha-D-Glucose 6-phosphate <=> beta-D-Fructose 6-phosphate (R02740, EC 5.3.1.9). Catalysed by glucose-6-phosphate isomerase: GPI.
2-Deoxy-D-ribose 1-phosphate <=> 2-Deoxy-D-ribose 5-phosphate (R02749, EC 5.4.2.7). Catalysed by phosphoglucomutase / phosphopentomutase: PGM2.
2-Deoxy-D-ribose 5-phosphate <=> D-Glyceraldehyde 3-phosphate. 2-Deoxy-D-ribose 5-phosphate <=> D-Glyceraldehyde 3-phosphate + Acetaldehyde (R01066, EC 4.1.2.4). Catalysed by deoxyribose-phosphate aldolase: DERA (118624509).
2-Deoxy-D-ribose 5-phosphate <=> Deoxyribose. 2-Deoxy-D-ribose 5-phosphate + ADP <=> Deoxyribose + ATP (R02750, EC 2.7.1.15). Catalysed by ribokinase: RBKS.
3-Oxoacyl-[acyl-carrier protein] <=> (3R)-3-Hydroxyacyl-[acyl-carrier protein]. (3R)-3-Hydroxyacyl-[acyl-carrier protein] + NADP+ <=> 3-Oxoacyl-[acyl-carrier protein] + NADPH + H+ (R02767, EC 1.1.1.-). Catalysed by carbonyl reductase 4 / 3-oxoacyl-[acyl-carrier protein] reductase beta subunit: CBR4.
(3R)-3-Hydroxyacyl-[acyl-carrier protein] <=> trans-2,3-Dehydroacyl-[acyl-carrier protein]. (3R)-3-Hydroxyacyl-[acyl-carrier protein] <=> trans-2,3-Dehydroacyl-[acyl-carrier protein] + H2O (R10208, EC 4.2.1.-). Catalysed by 3-hydroxyacyl-thioester dehydratase, animal type: HTD2.
P1,P4-Bis(5'-xanthosyl) tetraphosphate <=> XTP. P1,P4-Bis(5'-xanthosyl) tetraphosphate + H2O <=> XTP + Xanthosine 5'-phosphate (R02805, EC 3.6.1.17). Catalysed by bis(5'-nucleosidyl)-tetraphosphatase: NUDT2.
XTP <=> Xanthosine 5'-phosphate. XTP + H2O <=> Xanthosine 5'-phosphate + Diphosphate (R02720, EC 3.6.1.66). Catalysed by XTP/dITP diphosphohydrolase: ITPA.
21-Deoxycortisol <=> Cortisol. 21-Deoxycortisol + [Reduced NADPH---hemoprotein reductase] + Oxygen <=> Cortisol + [Oxidized NADPH---hemoprotein reductase] + H2O (R02838, EC 1.14.14.16). Catalysed by steroid 21-monooxygenase: 118621110.
5-Hydroxyindoleacetaldehyde <=> Serotonin. Serotonin + H2O + Oxygen <=> 5-Hydroxyindoleacetaldehyde + Ammonia + Hydrogen peroxide (R02908, EC 1.4.3.4). Catalysed by monoamine oxidase: 118620895, MAOB, MAOA.
Pantetheine <=> Pantetheine 4'-phosphate. ATP + Pantetheine <=> ADP + Pantetheine 4'-phosphate (R02971, EC 2.7.1.33). Catalysed by type II pantothenate kinase: PANK3, PANK2, PANK1.
Pantetheine <=> Pantothenate. Pantetheine + H2O <=> Pantothenate + Cysteamine (R02973, EC 3.5.1.92). Catalysed by pantetheine hydrolase: VNN2 (118621074), 118621116, 118621118.
Leukotriene B4 <=> Leukotriene A4. Leukotriene A4 + H2O <=> Leukotriene B4 (R03057, EC 3.3.2.6). Catalysed by leukotriene-A4 hydrolase: LTA4H (118624316), 118642487.
Leukotriene A4 <=> 5(S)-HPETE. 5(S)-HPETE <=> Leukotriene A4 + H2O (R03058, EC 1.13.11.34). Catalysed by arachidonate 5-lipoxygenase: ALOX5 (118632052).
5(S)-HPETE <=> Arachidonate. Arachidonate + Oxygen <=> 5(S)-HPETE (R01595, EC 1.13.11.34). Catalysed by arachidonate 5-lipoxygenase: ALOX5.
5(S)-HPETE <=> 5(S)-HETE. 2 Glutathione + 5(S)-HPETE <=> Glutathione disulfide + 5(S)-HETE + H2O (R07034, EC 1.11.1.12). Catalysed by phospholipid-hydroperoxide glutathione peroxidase: GPX4.
Leukotriene C4 <=> Leukotriene A4. Leukotriene A4 + Glutathione <=> Leukotriene C4 (R03059, EC 4.4.1.20). Catalysed by leukotriene-C4 synthase: LTC4S (118615263).
3-Mercaptolactate <=> Mercaptopyruvate. 3-Mercaptolactate + NAD+ <=> Mercaptopyruvate + NADH + H+ (R03104, EC 1.1.1.27). Catalysed by L-lactate dehydrogenase: 118615303, 118617516, 118617622, 118621274, LDHB, 118625357, 118626558, 118627853, LDHA, 118628222, 118630861, 118633405.
N-Formyl-L-aspartate <=> L-Aspartate. N-Formyl-L-aspartate + H2O <=> Formate + L-Aspartate (R00526, EC 3.5.1.15). Catalysed by aspartoacylase: ASPA.
4-Trimethylammoniobutanal <=> 4-Trimethylammoniobutanoate. 4-Trimethylammoniobutanal + NAD+ + H2O <=> 4-Trimethylammoniobutanoate + NADH + H+ (R03283, EC 1.2.1.3, 1.2.1.47). Catalysed by aldehyde dehydrogenase (NAD+): ALDH1B1, ALDH16A1, ALDH2, ALDH3A2; aldehyde dehydrogenase family 9 member A1: ALDH9A1; aldehyde dehydrogenase family 7 member A1: ALDH7A1.
4-Trimethylammoniobutanoate <=> Carnitine. 4-Trimethylammoniobutanoate + 2-Oxoglutarate + Oxygen <=> Carnitine + Succinate + CO2 (R02397, EC 1.14.11.1). Catalysed by gamma-butyrobetaine dioxygenase: BBOX1 (118628859).
D-myo-Inositol 1,3-bisphosphate <=> Inositol 1-phosphate. D-myo-Inositol 1,3-bisphosphate + H2O <=> Inositol 1-phosphate + Orthophosphate (R03330, EC 3.1.3.64). Catalysed by myotubularin: MTM1.
Protein lysine <=> Procollagen 5-hydroxy-L-lysine. Protein lysine + 2-Oxoglutarate + Oxygen <=> Procollagen 5-hydroxy-L-lysine + Succinate + CO2 (R03376, EC 1.14.11.4). Catalysed by procollagen-lysine,2-oxoglutarate 5-dioxygenase 1: PLOD1 (118626401); procollagen-lysine,2-oxoglutarate 5-dioxygenase 2: PLOD2 (118617126); lysyl hydroxylase/galactosyltransferase/glucosyltransferase: PLOD3 (118641652).
Procollagen 5-hydroxy-L-lysine <=> 5-(D-Galactosyloxy)-L-lysine-procollagen. UDP-alpha-D-galactose + Procollagen 5-hydroxy-L-lysine <=> UDP + 5-(D-Galactosyloxy)-L-lysine-procollagen (R03380, EC 2.4.1.50). Catalysed by collagen beta-1,O-galactosyltransferase: COLGALT1 (118615966), COLGALT2 (118637277); lysyl hydroxylase/galactosyltransferase/glucosyltransferase: PLOD3.
L-Hydroxylysine <=> 5-Phosphooxy-L-lysine. GTP + L-Hydroxylysine <=> GDP + 5-Phosphooxy-L-lysine (R03378, EC 2.7.1.81). Catalysed by hydroxylysine kinase: HYKK (118640995).
5-Phosphooxy-L-lysine <=> L-2-Aminoadipate 6-semialdehyde. 5-Phosphooxy-L-lysine + H2O <=> L-2-Aminoadipate 6-semialdehyde + Ammonia + Orthophosphate (R10270, EC 4.2.3.134). Catalysed by 5-phosphonooxy-L-lysine phospho-lyase: PHYKPL (118616149).
1-(1-Alkenyl)-sn-glycero-3-phosphoethanolamine <=> sn-Glycero-3-phosphoethanolamine. 1-(1-Alkenyl)-sn-glycero-3-phosphoethanolamine + H2O <=> Aldehyde + sn-Glycero-3-phosphoethanolamine (R03415, EC 3.3.2.2). Catalysed by alkenylglycerophosphocholine hydrolase: TMEM86A (118628918), TMEM86B (118639534).
1D-myo-Inositol 3,4,5,6-tetrakisphosphate <=> 1D-myo-Inositol 1,3,4,5,6-pentakisphosphate. ATP + 1D-myo-Inositol 3,4,5,6-tetrakisphosphate <=> ADP + 1D-myo-Inositol 1,3,4,5,6-pentakisphosphate (R03479, EC 2.7.1.134). Catalysed by inositol-1,3,4-trisphosphate 5/6-kinase / inositol-tetrakisphosphate 1-kinase: ITPK1.
Phylloquinone <=> Vitamin K1 epoxide. Phylloquinone + Oxidized dithiothreitol + H2O <=> Vitamin K1 epoxide + Dithiothreitol (R03511, EC 1.17.4.4). Catalysed by vitamin-K-epoxide reductase (warfarin-sensitive): VKORC1L1 (118641647), VKORC1 (118641657).
Vitamin K1 epoxide <=> Phylloquinol. Gla protein + Vitamin K1 epoxide + H2O <=> Gla protein precursor + Phylloquinol + CO2 + Oxygen (R05144, EC 4.1.1.90). Catalysed by vitamin K-dependent gamma-carboxylase: GGCX (118630499).
2-Hydroxyglutarate <=> 2-Oxoglutarate. 2-Hydroxyglutarate + FAD <=> 2-Oxoglutarate + FADH2 (R03534, EC 1.1.99.2). Catalysed by 2-hydroxyglutarate dehydrogenase: L2HGDH (118641009).
Carbamate <=> Carbamoyl phosphate. ATP + Carbamate <=> ADP + Carbamoyl phosphate (R01395, EC 6.3.5.5). Catalysed by carbamoyl-phosphate synthase / aspartate carbamoyltransferase / dihydroorotase: CAD.
L-Selenocysteine <=> L-Alanine + Hydrogen selenide. L-Selenocysteine + Reduced acceptor <=> Hydrogen selenide + L-Alanine + Acceptor (R03599, EC 4.4.1.16). Catalysed by selenocysteine lyase: SCLY (118625315).
Hydrogen selenide <=> Selenophosphoric acid. ATP + Hydrogen selenide + H2O <=> AMP + Selenophosphoric acid + Orthophosphate (R03595, EC 2.7.9.3). Catalysed by selenide, water dikinase: SEPHS1 (118636319), 118642298, 118642833.
Selenophosphoric acid <=> L-Selenocysteinyl-tRNA(Sec). O-Phosphoseryl-tRNA(Sec) + Selenophosphoric acid + H2O <=> L-Selenocysteinyl-tRNA(Sec) + 2 Orthophosphate (R08224, EC 2.9.1.2). Catalysed by O-phospho-L-seryl-tRNASec:L-selenocysteinyl-tRNA synthase: SEPSECS (118615772).
(9Z,11E)-(13S)-13-Hydroperoxyoctadeca-9,11-dienoic acid <=> Linoleate. Linoleate + Oxygen <=> (9Z,11E)-(13S)-13-Hydroperoxyoctadeca-9,11-dienoic acid (R03626, EC 1.13.11.33). Catalysed by arachidonate 15-lipoxygenase: ALOX15 (118634572).
Linoleate <=> Phosphatidylcholine. Phosphatidylcholine + H2O <=> 1-Acyl-sn-glycero-3-phosphocholine + Linoleate (R07064, EC 3.1.1.4). Catalysed by secretory phospholipase A2: 118626499, 118626618, PLA2G2F, PLA2G2C, PLA2G2D, PLA2G12B, PLA2G12A, PLA2G1B, PLA2G3, 118642127; phospholipase B1, membrane-associated: PLB1; cytosolic phospholipase A2: PLA2G4B, PLA2G4E, PLA2G4F, PLA2G4A, PLA2G4D; calcium-independent phospholipase A2: PLA2G6; HRAS-like suppressor 3: PLAAT2, 118628214.
Glutaminyl-tRNA <=> L-Glutamine. ATP + L-Glutamine + tRNA(Gln) <=> AMP + Diphosphate + Glutaminyl-tRNA (R03652, EC 6.1.1.18). Catalysed by glutaminyl-tRNA synthetase: QARS1 (118633245).
L-Dopachrome <=> 5,6-Dihydroxyindole-2-carboxylate (R03673, EC 5.3.3.12). Catalysed by dopachrome tautomerase: DCT (118622628).
5,6-Dihydroxyindole-2-carboxylate <=> 5,6-Indolequinone-2-carboxylic acid. 2 5,6-Dihydroxyindole-2-carboxylate + Oxygen <=> 2 5,6-Indolequinone-2-carboxylic acid + 2 H2O (R08965, EC 1.14.18.-). Catalysed by tyrosinase-related protein 1: TYRP1 (118630233).
5,6-Dihydroxyindole <=> Indole-5,6-quinone. 2 5,6-Dihydroxyindole + Oxygen <=> 2 Indole-5,6-quinone + 2 H2O (R04884, EC 1.14.18.1). Catalysed by tyrosinase: TYR.
2-Dehydro-3-deoxy-L-fuconate <=> L-Fuconate. L-Fuconate <=> 2-Dehydro-3-deoxy-L-fuconate + H2O (R03688, EC 4.2.1.68). Catalysed by L-fuconate dehydratase: ENOSF1 (118618916).
Aminoacetone <=> Methylglyoxal. Aminoacetone + H2O + Oxygen <=> Methylglyoxal + Ammonia + Hydrogen peroxide (R02529, EC 1.4.3.21, 1.4.3.4). Catalysed by monoamine oxidase: 118620895, MAOB, MAOA; primary-amine oxidase: AOC3, AOC2, 118633795, 118634792.
Linoleoyl-CoA <=> gamma-Linolenoyl-CoA. Linoleoyl-CoA + 2 Ferrocytochrome b5 + Oxygen + 2 H+ <=> gamma-Linolenoyl-CoA + 2 Ferricytochrome b5 + 2 H2O (R03814, EC 1.14.19.3). Catalysed by acyl-CoA 6-desaturase (Delta-6 desaturase): FADS2 (118627539).
Phylloquinone <=> Phylloquinol. Phylloquinone + NADH + H+ <=> Phylloquinol + NAD+ (R03816, EC 1.6.5.2). Catalysed by NAD(P)H dehydrogenase (quinone): 118630831, 118636652, NQO1.
Tryparedoxin <=> Tryparedoxin disulfide. 2'-Deoxyribonucleoside diphosphate + Tryparedoxin disulfide + H2O <=> Ribonucleoside diphosphate + Tryparedoxin (R08363, EC 1.17.4.1). Catalysed by ribonucleoside-diphosphate reductase subunit M1: RRM1; ribonucleoside-diphosphate reductase subunit M2: RRM2, RRM2B.
